Alternate Carbon Metabolism in an organism or community that the file does not name
Subsystem of ModelinRefCondition_glx_c (bgoli/cbmpy-dev), a genome-scale metabolic model of an organism or community that the file does not name. It holds 19 reactions.
The model file names no subsystems; reactions are grouped by the subsystem or pathway that their identifiers have in BiGG, VMH, KEGG or MetaCyc, so a group may be only a fragment of its pathway.

- alpha-D-Galactose 1-phosphate + UDPglucose ⇌ UDPgalactose + D-Glucose 1-phosphate in the cytosol. UDPglucose--hexose-1-phosphate uridylyltransferase (EC 2.7.7.12), no gene assigned.
- D-Glucose 1-phosphate ⇌ D-Glucose 6-phosphate in the cytosol. phosphoglucomutase (EC 5.4.2.2, 5.4.2.5, 5.4.2.8), no gene assigned.
- UDPglucose ⇌ UDPgalactose in the cytosol. UDPglucose 4-epimerase (EC 5.1.3.2), no gene assigned.
- H+ + Nicotinamide adenine dinucleotide - reduced + L-Lactaldehyde ⇌ Nicotinamide adenine dinucleotide + (S)-Propane-1,2-diol in the cytosol. lacaldehyde reductase (S-propane-1,2-diol forming) (EC 1.1.1.77), no gene assigned.
- ATP + D-Fructose → ADP + H+ + D-Fructose 6-phosphate in the cytosol. D-fructokinase // D-fructose(D-mannose)kinase // fructokinase // fructokinase (phosphorylating) (EC 2.7.1.1, 2.7.1.4), no gene assigned.
- D-Mannose 6-phosphate ⇌ D-Fructose 6-phosphate in the cytosol. mannose-6-phosphate isomerase (EC 5.3.1.8), no gene assigned.
- alpha-D-Ribose 1-phosphate ⇌ alpha-D-Ribose 5-phosphate in the cytosol. phosphopentomutase (EC 5.4.2, 5.4.2.2, 5.4.2.7), no gene assigned.
- H2O + 2-Phosphoglycolate → Phosphate + Glycolate in the cytosol. Phosphoglycolate phosphatase (EC 3.1.3.18), no gene assigned.
- D-Mannose 1-phosphate ⇌ D-Mannose 6-phosphate in the cytosol. phosphomannomutase (EC 5.4.2.8), no gene assigned.
- ATP + Deoxyribose → ADP + H+ + 2-Deoxy-D-ribose 5-phosphate in the cytosol. Deoxyribokinase (EC 2.7.1.15), no gene assigned.
- 2-Deoxy-D-ribose 5-phosphate → Acetaldehyde + Glyceraldehyde 3-phosphate in the cytosol. deoxyribose-phosphate aldolase (EC 4.1.2.4), no gene assigned.
- H+ + Nicotinamide adenine dinucleotide - reduced + D-Glyceraldehyde ⇌ Nicotinamide adenine dinucleotide + Glycerol in the cytosol. alcohol dehydrogenase (glycerol) (EC 1.1.1.21, 1.1.1.72), no gene assigned.
- Nicotinamide adenine dinucleotide + Glycerol → H+ + Nicotinamide adenine dinucleotide - reduced + Dihydroxyacetone in the cytosol. Glycerol dehydrogenase (EC 1.1.1.6), no gene assigned.
- ATP + Glycerol → ADP + H+ + Glycerol 3-phosphate in the cytosol. glycerol kinase (EC 2.7.1.30), no gene assigned.
- Nicotinamide adenine dinucleotide + Glycerol 3-phosphate ⇌ H+ + Nicotinamide adenine dinucleotide - reduced + Dihydroxyacetone phosphate in the cytosol. glycerol-3-phosphate dehydrogenase (NAD) (EC 1.1.1.94), no gene assigned.
- ATP + D-Tagatose 6-phosphate → ADP + H+ + D-Tagatose 1,6-biphosphate in the cytosol. Phosphofructokinase (2) (EC 2.7.1.11, 2.7.1.144, 2.7.1.56), no gene assigned.
- H2O + Cytidine → Cytosine + D-Ribose in the cytosol. Cytidine hydrolase (EC 3.2.2.3, 3.2.2.8), no gene assigned.
- ATP + D-Ribose → ADP + H+ + alpha-D-Ribose 5-phosphate in the cytosol. ribokinase (EC 2.7.1.15), no gene assigned.
- H+ + Nicotinamide adenine dinucleotide - reduced + 2-Hydroxy-3-oxopropanoate ⇌ Nicotinamide adenine dinucleotide + (R)-Glycerate in the cytosol. tartronate semialdehyde reductase (EC 1.1.1, 1.1.1.60), no gene assigned.